Nitrogen metabolism in Escherichia coli 541 1
Subsystem of AGORA2 Escherichia coli 541 1, a genome-scale metabolic model of Escherichia coli 541 1, version 2.01. It holds 7 reactions and 6 genes.

reaction | equation | compartment | EC | gene rule | PMID
CBMTHL: carbamate hydro-lyase | Cyanate + H2O => Carbamate | cytosol | 4.2.1.104 | WP_000616241.1 or EC5411_RS17120 | -
CBMTHL2: carbamate hydro-lyase | Carbamate + 2 H+ <=> CO2 + Ammonium | cytosol | 4.2.1.104 | EC5411_RS17120 or WP_000616241.1 | -
CYNTCNL: Cyanate C-N-lyase | Cyanate + H+ + Bicarbonate <=> Carbamate + CO2 | cytosol | - | EC5411_RS17120 or WP_000616241.1 | -
HAMNOR: NADH:hydroxylamine oxidoreductase | H2O + NAD+ + Ammonium <=> 2 H+ + Hydroxylamine + NADH | cytosol | - | EC5411_RS13575 or WP_000458832.1 | -
NODOx: nitric oxide dioxygenase | NADH + 2 Nitric oxide + 2 O2 => H+ + NAD+ + 2 Nitrate | cytosol | 1.14.12.17 | 752786.3.4570_88.peg | -
NODOy: nitric oxide dioxygenase | NADPH + 2 Nitric oxide + 2 O2 => H+ + NADP+ + 2 Nitrate | cytosol | 1.14.12.17 | 752786.3.4570_88.peg | -
UGLYCH: Ureidoglycolate hydrolase | H2O + 2 H+ + (-)-Ureidoglycolate => CO2 + glyoxylate + 2 Ammonium | cytosol | 3.5.3.19 | EC5411_RS12625 | -